Biosynthesis of nucleotide sugars - Aquabacterium sp. J223
KEGG pathway aqj01250
Organism: Aquabacterium sp. J223 (Prokaryotes > Bacteria > Betaproteobacteria > Aquabacterium)
Derived from the reference map by orthology, which does not show that the pathway is active here.
Only part of this genome's gene assignments is listed here.
Class: Pathway map

## Reactions
  alpha-D-Glucosamine 1-phosphate => N-Acetyl-alpha-D-glucosamine 1-phosphate. Acetyl-CoA + alpha-D-Glucosamine 1-phosphate <=> CoA + N-Acetyl-alpha-D-glucosamine 1-phosphate (R05332, EC 2.3.1.157). Catalysed by bifunctional UDP-N-acetylglucosamine pyrophosphorylase / glucosamine-1-phosphate N-acetyltransferase: glmU (LRS07_03755).
  N-Acetyl-alpha-D-glucosamine 1-phosphate => UDP-N-acetyl-alpha-D-glucosamine. UTP + N-Acetyl-alpha-D-glucosamine 1-phosphate <=> Diphosphate + UDP-N-acetyl-alpha-D-glucosamine (R00416, EC 2.7.7.23). Catalysed by bifunctional UDP-N-acetylglucosamine pyrophosphorylase / glucosamine-1-phosphate N-acetyltransferase: glmU.
  dTDP-glucose => dTDP-4-oxo-6-deoxy-D-glucose. dTDP-glucose <=> dTDP-4-oxo-6-deoxy-D-glucose + H2O (R06513, EC 4.2.1.46). Catalysed by dTDP-glucose 4,6-dehydratase: rfbB (LRS07_06245).
  D-Glucose 1-phosphate => CDP-glucose. CTP + D-Glucose 1-phosphate <=> Diphosphate + CDP-glucose (R00956, EC 2.7.7.33). Catalysed by glucose-1-phosphate cytidylyltransferase: rfbF (LRS07_05705).
  GDP-mannose => GDP-4-dehydro-6-deoxy-D-mannose. GDP-mannose <=> GDP-4-dehydro-6-deoxy-D-mannose + H2O (R00888, EC 4.2.1.47). Catalysed by GDPmannose 4,6-dehydratase: gmd (LRS07_05635).
  UDP-glucose <=> UDP-alpha-D-galactose (R00291, EC 5.1.3.2). Catalysed by UDP-glucose 4-epimerase: galE (LRS07_06165).
